Achromobacter xylosoxidans GCA_022488545.1 (cristalzucsd/Achromobacter_xylosoxidans): Inorganic Ion Transport and Metabolism
Organism: Achromobacter xylosoxidans
73 reactions and 47 genes.
The model file names no subsystems; reactions are grouped by the subsystem or pathway that their identifiers have in BiGG, VMH, KEGG or MetaCyc, so a group may be only a fragment of its pathway.

1. Hydrogen sulfide oxidation
   2 O2 + Hydrogen sulfide → 2 H+ + Sulfate  (cytoplasm)

2. O2 transport via diffusion (periplasm)
   O2 [periplasm] ⇌ O2 [cytoplasm]
   Genes: none (spontaneous)

3. Enterochelin transport (secretion periplasm)
   H+ [periplasm] + Enterochelin [periplasm] → H+ [cytoplasm] + Enterochelin [extracellular]
   Genes: G_MCH4580709__46__1

4. Enterobactin Fe(III) binding (spontaneous)
   Iron (Fe3+) + Enterochelin → Fe-enterobactin  (extracellular)
   Genes: none (spontaneous)

5. NO transport (diffusion)
   Nitric oxide [periplasm] ⇌ Nitric oxide [cytoplasm]
   Genes: none (spontaneous)

6. Nitrious oxide transport (diffusion)
   Nitrous oxide [periplasm] ⇌ Nitrous oxide [cytoplasm]
   Genes: none (spontaneous)

7. Ferrichrome Fe(III)-loading reaction (spontaneous)
   Ferrichrome minus Fe(III) + Iron (Fe3+) → Ferrichrome  (extracellular)
   Genes: none (spontaneous)

8. Aerobactin Fe-loading reaction (spontaneous)
   Aerobactin minus Fe3 + Iron (Fe3+) → Aerobactin  (extracellular)
   Genes: none (spontaneous)

9. Ferroxamine Fe3-loading reaction (spontaneous)
   Iron (Fe3+) + Ferroxamine minus Fe(3) → Generic ferrioxamine-Fe-III  (extracellular)
   Genes: none (spontaneous)

10. Fe(III) hydroxamate Fe-loading reaction (spontaneaous)
   Iron (Fe3+) + Fe(III)hydoxamate, unloaded → Fe(III)hydroxamate  (extracellular)
   Genes: none (spontaneous)

11. Coprogen Fe-loading reaction (spontaneaous)
   Coprogen unloaded (no Fe(III)) + Iron (Fe3+) → Coprogen  (extracellular)
   Genes: none (spontaneous)

12. Ammonia reversible transport (periplasm)
   Ammonium [periplasm] ⇌ Ammonium [cytoplasm]
   Genes: G_MCH4583882__46__1

13. Nitrate transport in via nitrite antiport (periplasm)
   Nitrate [periplasm] + Nitrite [cytoplasm] → Nitrite [periplasm] + Nitrate [cytoplasm]
   Genes: G_MCH4580595__46__1 or G_MCH4580594__46__1

14. Tungstate transport via ABC system (periplasm), EC 3.6.3.55
   ATP [cytoplasm] + Tungstate [periplasm] + H2O [cytoplasm] → H+ [cytoplasm] + ADP [cytoplasm] + Phosphate [cytoplasm] + Tungstate [cytoplasm]
   Genes: G_MCH4580343__46__1 and G_MCH4580344__46__1 and G_MCH4580345__46__1

15. Molybdate transport via ABC system (periplasm), EC 3.6.3.29
   ATP [cytoplasm] + Molybdate [periplasm] + H2O [cytoplasm] → H+ [cytoplasm] + ADP [cytoplasm] + Phosphate [cytoplasm] + Molybdate [cytoplasm]
   Genes: G_MCH4580343__46__1 and G_MCH4580344__46__1 and G_MCH4580345__46__1

16. Magnesium (Mg+2) ABC transporter (ubtake, periplasm), EC 3.6.3.2
   ATP [cytoplasm] + Magnesium [periplasm] + H2O [cytoplasm] → H+ [cytoplasm] + Magnesium [cytoplasm] + ADP [cytoplasm] + Phosphate [cytoplasm]
   Genes: G_MCH4582052__46__1

17. Magnesium (Mg+2) transport in/out via proton antiport (periplasm)
   2 H+ [cytoplasm] + Magnesium [periplasm] ⇌ 2 H+ [periplasm] + Magnesium [cytoplasm]

18. SO2 transport via diffusion (periplasm)
   Sulfur dioxide [periplasm] ⇌ Sulfur dioxide [cytoplasm]
   Genes: none (spontaneous)

19. Sulfate transport in via proton symport (periplasm to cytoplasm)
   H+ [periplasm] + Sulfate [periplasm] → H+ [cytoplasm] + Sulfate [cytoplasm]

20. Calcium / sodium antiporter (1:1)
   Sodium [periplasm] + Calcium [cytoplasm] ⇌ Calcium [periplasm] + Sodium [cytoplasm]

21. Magnesium (+2) transport in via diffusion
   Magnesium [periplasm] → Magnesium [cytoplasm]
   Genes: G_MCH4582802__46__1

22. Chloride transport out via proton antiport (2:1) (periplasm)
   H+ [cytoplasm] + 2 Chloride [periplasm] → H+ [periplasm] + 2 Chloride [cytoplasm]
   Genes: G_MCH4584118__46__1

23. Dicitrate Fe(III) binding (spontaneous)
   2 Citrate + Iron (Fe3+) → Fe(III)dicitrate  (extracellular)
   Genes: none (spontaneous)

24. Phosphate reversible transport via symport (periplasm)
   H+ [periplasm] + Phosphate [periplasm] → H+ [cytoplasm] + Phosphate [cytoplasm]
   Genes: G_MCH4578477__46__1

25. Chloride ion transport in via diffusion (periplasm)
   Chloride [periplasm] → Chloride [cytoplasm]
   Genes: G_MCH4584118__46__1

26. Phosphate export via facillated diffusion (periplasm)
   Phosphate [cytoplasm] → Phosphate [periplasm]
   Genes: G_MCH4579112__46__1

27. Thiosulfate transport via ABC system (periplasm), EC 3.6.3.25
   ATP [cytoplasm] + H2O [cytoplasm] + Thiosulfate [periplasm] → H+ [cytoplasm] + ADP [cytoplasm] + Phosphate [cytoplasm] + Thiosulfate [cytoplasm]
   Genes: G_MCH4579056__46__1

28. Sulfate transport via ABC system (periplasm), EC 3.6.3.25
   ATP [cytoplasm] + H2O [cytoplasm] + Sulfate [periplasm] → H+ [cytoplasm] + ADP [cytoplasm] + Phosphate [cytoplasm] + Sulfate [cytoplasm]
   Genes: G_MCH4579056__46__1

29. Aminoalkylphosphonate N-acetyltransferase
   Acetyl-CoA + Aminomethylphosphonate → 2-N-acetamidomethylphosphonate + CoA  (cytoplasm)
   Genes: G_MCH4581985__46__1

30. Ferric-dicitrate reductase via nadph
   2 Fe(III)dicitrate + NADPH → H+ + 2 Fe2+ + NADP+ + 4 Citrate  (cytoplasm)
   Genes: G_MCH4583886__46__1

31. Iron (Fe+2) transport out via proton antiport (periplasm)
   H+ [periplasm] + Fe2+ [cytoplasm] → Fe2+ [periplasm] + H+ [cytoplasm]
   Genes: G_MCH4583728__46__1

32. Ferroxidase, EC 1.16.3.1
   4 Fe2+ + 4 H+ + O2 → 2 H2O + 4 Iron (Fe3+)  (periplasm)
   Genes: G_MCH4580006__46__1

33. Iron (III) transport via ABC system (periplasm to cytoplasm), EC 3.6.3.30
   ATP [cytoplasm] + H2O [cytoplasm] + Iron (Fe3+) [periplasm] → H+ [cytoplasm] + ADP [cytoplasm] + Phosphate [cytoplasm] + Iron (Fe3+) [cytoplasm]

34. Iron (+2) transport in via permease (no H+)
   Fe2+ [periplasm] → Fe2+ [cytoplasm]
   Genes: G_MCH4578226__46__1

35. Iron (II) transport in via proton symport (periplasm)
   Fe2+ [periplasm] + H+ [periplasm] → H+ [cytoplasm] + Fe2+ [cytoplasm]
   Genes: G_MCH4581674__46__1

36. Fe-enterobactin reduction via nadph
   NADPH + 2 Fe-enterobactin → H+ + 2 Fe2+ + NADP+ + 2 Enterochelin  (cytoplasm)
   Genes: G_MCH4583886__46__1

37. Fe(III)-(2,3-dihydroxybenzoylserine)3 reductase via NADPH
   NADPH + 2 2-3-dihydroxybenzoylserine trimer-Fe-III → 3 H+ + 2 Fe2+ + NADP+ + 2 2-3-dihydroxybenzoylserine trimer  (cytoplasm)
   Genes: G_MCH4583886__46__1

38. Phosphate transport via ABC system (uptake, periplasm), EC 3.6.3.27
   ATP [cytoplasm] + H2O [cytoplasm] + Phosphate [periplasm] → H+ [cytoplasm] + ADP [cytoplasm] + 2 Phosphate [cytoplasm]
   Genes: G_MCH4582723__46__1 and G_MCH4582721__46__1 and G_MCH4582722__46__1 and G_MCH4582724__46__1

39. Sodium proton antiporter (H:NA is 2) (periplasm)
   2 H+ [periplasm] + Sodium [cytoplasm] → 2 H+ [cytoplasm] + Sodium [periplasm]
   Genes: G_MCH4579226__46__1

40. Cyanide sulfurtransferase (periplasmic), EC 2.8.1.1
   Hydrogen cyanide + Thiosulfate → Thiocyanate + H+ + Sulfite  (periplasm)
   Genes: G_MCH4579116__46__1

41. Silver transport out via proton antiport
   H+ [extracellular] + Silver [cytoplasm] → Silver [extracellular] + H+ [cytoplasm]
   Genes: G_MCH4579284__46__1 and G_MCH4582131__46__1 and G_MCH4579822__46__1

42. Calcium (Ca+2) transport out via proton antiport (periplasm)
   H+ [periplasm] + Calcium [cytoplasm] → Calcium [periplasm] + H+ [cytoplasm]
   Genes: G_MCH4582896__46__1

43. Sodium transport out via proton antiport (cytoplasm to periplasm)
   H+ [periplasm] + Sodium [cytoplasm] → H+ [cytoplasm] + Sodium [periplasm]
   Genes: G_MCH4582896__46__1

44. FMNH2-dependent monooxygenase (methanesulfonate), EC 1.14.14.34, 1.14.14.5
   O2 + Reduced FMN + Methanesulfonate → H+ + Formaldehyde + Sulfite + H2O + FMN  (cytoplasm)
   Genes: G_MCH4581545__46__1

45. FMNH2-dependent monooxygenase (sulfoacetate)
   O2 + Sulfoacetate + Reduced FMN → H+ + Sulfite + Glyoxylate + H2O + FMN  (cytoplasm)
   Genes: G_MCH4581545__46__1

46. FMNH2-dependent monooxygenase (butanesulfonate), EC 1.14.14.5
   O2 + Butanesulfonate + Reduced FMN → Butanal + H+ + Sulfite + H2O + FMN  (cytoplasm)
   Genes: G_MCH4581545__46__1

47. FMNH2-dependent monooxygenase (ethanesulfonate)
   O2 + Reduced FMN + Ethanesulfonate → H+ + Sulfite + H2O + FMN + Acetaldehyde  (cytoplasm)
   Genes: G_MCH4581545__46__1

48. FMNH2-dependent monooxygenase, EC 1.14.14.5
   O2 + Isethionic acid + Reduced FMN → H+ + Sulfite + H2O + FMN + Glycolaldehyde  (cytoplasm)
   Genes: G_MCH4581545__46__1

49. Mercury (Hg+2) transport out via proton antiport (periplasm)
   H+ [periplasm] + Mercury charged 2 [cytoplasm] → H+ [cytoplasm] + Mercury charged 2 [periplasm]
   Genes: G_MCH4583728__46__1

50. Mercury (Hg+2) ABC transporter (periplasm)
   Mercury charged 2 [cytoplasm] + ATP [cytoplasm] + H2O [cytoplasm] → H+ [cytoplasm] + ADP [cytoplasm] + Phosphate [cytoplasm] + Mercury charged 2 [periplasm]
   Genes: G_MCH4581143__46__1

51. Copper (Cu +1) ABC transporter (periplasm), EC 3.6.3.54
   ATP [cytoplasm] + H2O [cytoplasm] + Cu+ [cytoplasm] → H+ [cytoplasm] + ADP [cytoplasm] + Phosphate [cytoplasm] + Cu+ [periplasm]
   Genes: G_MCH4581143__46__1

52. Selenatenate transport via ABC system (periplasm)
   ATP [cytoplasm] + Selenate [periplasm] + H2O [cytoplasm] → H+ [cytoplasm] + ADP [cytoplasm] + Phosphate [cytoplasm] + Selenate [cytoplasm]
   Genes: G_MCH4581594__46__1 or G_MCH4581593__46__1

53. Potassium transport in via proton symport (periplasm)
   H+ [periplasm] + Potassium [periplasm] → H+ [cytoplasm] + Potassium [cytoplasm]
   Genes: G_MCH4583554__46__1 or G_MCH4583555__46__1

54. Potassium transport out via proton antiport (periplasm)
   H+ [periplasm] + Potassium [cytoplasm] → H+ [cytoplasm] + Potassium [periplasm]
   Genes: G_MCH4582896__46__1 or G_MCH4580489__46__1

55. Potassium ABC transporter (periplasm), EC 3.6.3.10, 3.6.3.12
   ATP [cytoplasm] + H2O [cytoplasm] + Potassium [periplasm] → H+ [cytoplasm] + ADP [cytoplasm] + Phosphate [cytoplasm] + Potassium [cytoplasm]
   Genes: G_MCH4583089__46__1 and G_MCH4583088__46__1 and (G_MCH4583087__46__1 or G_MCH4583087__46__1)

56. Nickel transport via ABC system (uptake, periplasm), EC 3.6.3.24
   ATP [cytoplasm] + Nickel [periplasm] + H2O [cytoplasm] → H+ [cytoplasm] + Nickel [cytoplasm] + ADP [cytoplasm] + Phosphate [cytoplasm]
   Genes: G_MCH4582052__46__1

57. Nickle (Ni+2) transport out via proton antiport (periplasm)
   Nickel [cytoplasm] + H+ [periplasm] → H+ [cytoplasm] + Nickel [periplasm]
   Genes: G_MCH4583728__46__1 or G_MCH4579021__46__1

58. Nickel (+2) transport in via permease (no H+)
   Nickel [periplasm] → Nickel [cytoplasm]
   Genes: G_MCH4579644__46__1

59. Nickle (Ni+2) ABC transporter (periplasm), EC 3.6.3.24
   Nickel [cytoplasm] + ATP [cytoplasm] + H2O [cytoplasm] → H+ [cytoplasm] + ADP [cytoplasm] + Phosphate [cytoplasm] + Nickel [periplasm]
   Genes: G_MCH4581143__46__1

60. Copper (Cu+2) ABC transporter (periplasm), EC 3.6.3.4
   ATP [cytoplasm] + Copper [cytoplasm] + H2O [cytoplasm] → Copper [periplasm] + H+ [cytoplasm] + ADP [cytoplasm] + Phosphate [cytoplasm]
   Genes: G_MCH4581143__46__1 or G_MCH4578737__46__1 or G_MCH4579570__46__1 or G_MCH4580371__46__1

61. Copper transport in via permease (no H+)
   Copper [periplasm] → Copper [cytoplasm]
   Genes: G_MCH4578226__46__1

62. Cadmium (Cd+2) ABC transporter (periplasm), EC 3.6.3.46, 3.6.3.3
   Cadmium [cytoplasm] + ATP [cytoplasm] + H2O [cytoplasm] → H+ [cytoplasm] + Cadmium [periplasm] + ADP [cytoplasm] + Phosphate [cytoplasm]
   Genes: G_MCH4578737__46__1 or G_MCH4581143__46__1

63. Cadmium (+2) transport in via permease (no H+)
   Cadmium [periplasm] → Cadmium [cytoplasm]
   Genes: G_MCH4578226__46__1

64. Cadmium (Cd+2) transport out via proton antiport (periplasm)
   Cadmium [cytoplasm] + H+ [periplasm] → H+ [cytoplasm] + Cadmium [periplasm]
   Genes: G_MCH4579021__46__1

65. Zinc transport in via permease (no H+)
   Zinc [periplasm] → Zinc [cytoplasm]
   Genes: G_MCH4578226__46__1

66. Zinc (Zn+2) transport out via proton antiport (periplasm)
   H+ [periplasm] + Zinc [cytoplasm] → H+ [cytoplasm] + Zinc [periplasm]
   Genes: G_MCH4579021__46__1

67. Zinc (Zn+2) transport via ABC system (periplasm), EC 3.6.3.5
   Zinc [periplasm] + ATP [cytoplasm] + H2O [cytoplasm] → H+ [cytoplasm] + ADP [cytoplasm] + Phosphate [cytoplasm] + Zinc [cytoplasm]
   Genes: G_MCH4579277__46__1 and G_MCH4579276__46__1 and G_MCH4579278__46__1

68. Zinc (Zn+2) ABC transporter, efflux (periplasm), EC 3.6.3.5
   Zinc [cytoplasm] + ATP [cytoplasm] + H2O [cytoplasm] → H+ [cytoplasm] + ADP [cytoplasm] + Phosphate [cytoplasm] + Zinc [periplasm]
   Genes: G_MCH4581143__46__1

69. Cobalt transport in via permease (no H+)
   Co2+ [periplasm] → Co2+ [cytoplasm]
   Genes: G_MCH4579644__46__1

70. Cobalt (Co+2) transport out via proton antiport (periplasm)
   H+ [periplasm] + Co2+ [cytoplasm] → H+ [cytoplasm] + Co2+ [periplasm]
   Genes: G_MCH4579021__46__1

71. Cobalt (Co+2) ABC transporter (periplasm)
   ATP [cytoplasm] + Co2+ [cytoplasm] + H2O [cytoplasm] → H+ [cytoplasm] + ADP [cytoplasm] + Phosphate [cytoplasm] + Co2+ [periplasm]
   Genes: G_MCH4581143__46__1

72. Manganese transport in via permease (no H+)
   Manganese [periplasm] → Manganese [cytoplasm]
   Genes: G_MCH4578226__46__1

73. Manganese (Mn+2) transport out via proton antiport (periplasm)
   Manganese [cytoplasm] + H+ [periplasm] → H+ [cytoplasm] + Manganese [periplasm]
   Genes: G_MCH4579021__46__1